Cardiolipin Biosynthesis CL(22:5(4Z,7Z,10Z,13Z,16Z)/16:1(9Z)/18:2(9Z,12Z)/22:5(4Z,7Z,10Z,13Z,16Z)) (SMP0689758)

Organism: Rattus norvegicus
Category: Metabolite Pathway / Metabolic

Description
Cardiolipin (CL) is an important component of the inner mitochondrial membrane where it constitutes about 20% of the total lipid composition. It is essential for the optimal function of numerous enzymes that are involved in mitochondrial energy metabolism (Wikipedia). Cardiolipin biosynthesis occurs mainly in the mitochondria, but there also exists an alternative synthesis route for CDP-diacylglycerol that takes place in the endoplasmic reticulum. This second route may supplement this pathway. All membrane-localized enzymes are coloured dark green in the image. First, dihydroxyacetone phosphate (or glycerone phosphate) from glycolysis is used by the cytosolic enzyme glycerol-3-phosphate dehydrogenase [NAD(+)] to synthesize sn-glycerol 3-phosphate. Second, the mitochondrial outer membrane enzyme glycerol-3-phosphate acyltransferase esterifies an acyl-group to the sn-1 position of sn-glycerol 3-phosphate to form 1-acyl-sn-glycerol 3-phosphate (lysophosphatidic acid or LPA). Third, the enzyme 1-acyl-sn-glycerol-3-phosphate acyltransferase converts LPA into phosphatidic acid (PA or 1,2-diacyl-sn-glycerol 3-phosphate) by esterifying an acyl-group to the sn-2 position of the glycerol backbone. PA is then transferred to the inner mitochondrial membrane to continue cardiolipin synthesis. Fourth, magnesium-dependent phosphatidate cytidylyltransferase catalyzes the conversion of PA into CDP-diacylglycerol. Fifth, CDP-diacylglycerol--glycerol-3-phosphate 3-phosphatidyltransferase synthesizes phosphatidylglycerophosphate (PGP). Sixth, phosphatidylglycerophosphatase and protein-tyrosine phosphatase dephosphorylates PGP to form phosphatidylglycerol (PG). Last, cardiolipin synthase catalyzes the synthesis of cardiolipin by transferring a phosphatidyl group from a second CDP-diacylglycerol to PG. It requires a divalent metal cation cofactor.

References
PMID 15057822, PMID 22673903, PMID 15489334, PMID 15632090